Helicobacter pylori 26695 SEED model (ModelSEED/ProjectNotebooks), a genome-scale metabolic model of Helicobacter pylori 26695: subsystems with one or two reactions
The model file names no subsystems; reactions are grouped by the subsystem or pathway that their identifiers have in BiGG, VMH, KEGG or MetaCyc, so a group may be only a fragment of its pathway.

Sulfur metabolism
- 3-phosphoadenylylsulfate + trdrd -> Adenosine 3-5-bisphosphate + Sulfite + trdox in the cytosol. adenosine 3',5'-bisphosphate,sulfite:oxidized-thioredoxin oxidoreductase (EC 1.8.4.8), encoded by unknown gene.
- 3 H2O + 3 NADP + H2S <-> 3 NADPH + 4 H+ + Sulfite in the cytosol. hydrogen-sulfide:NADP+ oxidoreductase (EC 1.8.1.2), encoded by unknown gene.

pentose phosphate pathway (oxidative branch) I
- NADP + D-glucose-6-phosphate -> NADPH + H+ + 6-phospho-D-glucono-1-5-lactone in the cytosol. D-Glucose-6-phosphate:NADP+ 1-oxoreductase (EC 1.1.1.49), encoded by peg.1088.

Glycerophospholipid metabolism
- NAD + Glycerol-3-phosphate <-> NADH + H+ + Glycerone-phosphate in the cytosol. sn-Glycerol-3-phosphate:NAD+ 2-oxidoreductase (EC 1.1.1.8), encoded by peg.950.
- NADP + Glycerol-3-phosphate <-> NADPH + H+ + Glycerone-phosphate in the cytosol. sn-Glycerol-3-phosphate:NADP+ 2-oxidoreductase (EC 1.1.1.94), encoded by peg.950.

superpathway of chorismate metabolism
- H2O + GTP -> Formate + H+ + 7,8-Dihydroneopterin 3'-triphosphate in the cytosol. GTP 7,8-8,9-dihydrolase (EC 3.5.4.16), encoded by peg.917.
- S-Adenosyl-L-methionine + 2-Octaprenyl-6-methoxy-1,4-benzoquinol -> S-Adenosyl-homocysteine + H+ + 2-Octaprenyl3-methyl-6-methoxy- 1,4-benzoquinol in the cytosol. 2-Octaprenyl-6-methoxy-benzoquinol methylase (EC 2.1.1.201), encoded by peg.1470.

Glycerolipid metabolism
- ATP + Glycerol -> ADP + Glycerol-3-phosphate in the cytosol. ATP:glycerol 3-phosphotransferase (EC 2.7.1.30), encoded by unknown gene.

1,3-propanediol biosynthesis (engineered)
- D-Glucose [extracellular] + H+ [extracellular] -> D-Glucose [cytosol] + H+ [cytosol]. D-glucose transport in via proton symport, encoded by peg.1161.

Nitrogen metabolism
- H+ + H2CO3 <-> H2O + CO2 in the cytosol. Carbonic acid hydro-lyase (EC 4.2.1.1), encoded by peg.4.

Butirosin and neomycin biosynthesis
- NADP + flavin_mononucleotide reduced_C17H22N4O9P -> NADPH + FMN + H+ in the cytosol. FMNH2:NADP+ oxidoreductase (EC 1.5.1.29), encoded by peg.634.

Phenylalanine metabolism
- H2O + H+ + 2-Phenylacetamide -> NH3 + PACT in the cytosol. 2-phenylacetamide amidohydrolase (EC 3.5.1.4), encoded by peg.290.
- 2-Oxoglutarate + L-Phenylalanine <-> L-Glutamate + Phenylpyruvate in the cytosol. L-Phenylalanine:2-oxoglutarate aminotransferase (EC 2.6.1.1), encoded by peg.664.

Synthesis and degradation of ketone bodies
- Succinyl-CoA + Acetoacetate -> Succinate + Acetoacetyl-CoA in the cytosol. Succinyl-CoA:3-oxo-acid CoA-transferase (EC 2.8.3.5), encoded by peg.684.

Glutathione metabolism
- NADP + Isocitrate <-> NADPH + CO2 + 2-Oxoglutarate in the cytosol. Isocitrate:NADP+ oxidoreductase (decarboxylating) (EC 1.1.1.42), encoded by peg.27.

superoxide radicals degradation
- 2 O2- -> O2 + H2O2 in the cytosol. Superoxide:superoxide oxidoreductase (EC 1.15.1.1), encoded by peg.385.

Citrate cycle (TCA cycle)
- H2O + Acetyl-CoA + Oxaloacetate -> CoA + H+ + Citrate in the cytosol. Citrate oxaloacetate-lyase ((pro-3S)-CH2COO- -> acetyl-CoA) (EC 2.3.3.1), encoded by peg.26.
- L-Malate <-> H2O + Fumarate in the cytosol. (S)-Malate hydro-lyase (EC 4.2.1.2), encoded by peg.1313.

Fatty Acid Degradation
- 2 Acetyl-CoA <-> CoA + Acetoacetyl-CoA in the cytosol. Acetyl-CoA:acetyl-CoA C-acetyltransferase (EC 2.3.1.9), encoded by peg.682.

Taurine and hypotaurine metabolism
- ATP + Acetate + H+ <-> ADP + Acetylphosphate in the cytosol. ATP:acetate phosphotransferase (EC 2.7.2.1), encoded by HP0903.
- Phosphate + Acetyl-CoA + H+ <-> CoA + Acetylphosphate in the cytosol. Acetyl-CoA:orthophosphate acetyltransferase (EC 2.3.1.8), encoded by peg.894.

Carbon fixation in photosynthetic organisms
- D-fructose-6-phosphate + Glyceraldehyde3-phosphate <-> D-Xylulose5-phosphate + D-Erythrose4-phosphate in the cytosol. D-Fructose 6-phosphate:D-glyceraldehyde-3-phosphate glycolaldehyde (EC 2.2.1.1), encoded by peg.1075.

ATP biosynthesis
- ADP [cytosol] + Phosphate [cytosol] + 4 H+ [extracellular] <-> H2O [cytosol] + ATP [cytosol] + 3 H+ [cytosol]. ATP synthase (four protons for one ATP) (EC 3.6.3.14), encoded by peg.819.

superpathway of (Kdo)2-lipid A biosynthesis
- D-Arabinose5-phosphate <-> D-Ribulose5-phosphate in the cytosol. D-Arabinose-5-phosphate ketol-isomerase (EC 5.3.1.13), encoded by unknown gene.

beta-Alanine metabolism
- L-Aspartate + H+ -> CO2 + beta-Alanine in the cytosol. L-Aspartate 1-carboxy-lyase (EC 4.1.1.11), encoded by peg.34.
- ATP + beta-Alanine + Pantoate -> PPi + AMP + PAN in the cytosol. (R)-Pantoate:beta-alanine ligase (AMP-forming) (EC 6.3.2.1), encoded by peg.6.

D-Alanine metabolism
- L-Alanine <-> D-Alanine in the cytosol. L-Alanine racemase (EC 5.1.1.1), encoded by peg.930.
- ATP + 2 D-Alanine <-> ADP + Phosphate + H+ + Ala-Ala in the cytosol. D-AlanineD-Alanine ligase (ADP-forming) (EC 6.3.2.4), encoded by peg.730.

Cyanoamino acid metabolism
- H2O + Formamide -> NH3 + Formate in the cytosol. Formamide amidohydrolase (EC 3.5.1.49), encoded by peg.1226.

Pentose and glucuronate interconversions
- UTP + Glucose-1-phosphate <-> PPi + UDP-glucose in the cytosol. UTP:alpha-D-glucose-1-phosphate uridylyltransferase (EC 2.7.7.9), encoded by peg.638.

superpathway of branched chain amino acid biosynthesis
- NADPH + H+ + 2-Aceto-2-hydroxybutanoate -> NADP + 2,3-Dihydroxy-3-methylvalerate in the cytosol. ketol-acid reductoisomerase (2-Acetolactate) (EC 1.1.1.86), encoded by peg.326.

Methane metabolism
- H2O + D-fructose-1,6-bisphosphate -> Phosphate + H+ + D-fructose-6-phosphate in the cytosol. D-Fructose-1,6-bisphosphate 1-phosphohydrolase (EC 3.1.3.11), encoded by peg.1372.
- D-fructose-1,6-bisphosphate <-> Glycerone-phosphate + Glyceraldehyde3-phosphate in the cytosol. D-Fructose-1,6-bisphosphate D-glyceraldehyde-3-phosphate-lyase (EC 4.1.2.13), encoded by peg.173.

(aminomethyl)phosphonate degradation
- H2O + PPi -> 2 Phosphate + 2 H+ in the cytosol. Pyrophosphate phosphohydrolase (EC 3.6.1.1), encoded by peg.612.

Styrene degradation
- H2O + Acrylamide -> NH3 + Acrylate in the cytosol. AMID5 (EC 3.5.1.4), encoded by peg.290.

superpathway of purine nucleotides de novo biosynthesis II
- ATP + Formate + GAR -> ADP + Phosphate + H+ + N-Formyl-GAR in the cytosol. glycinamide ribonucleotide transformylase (EC 2.1.2.-), encoded by unknown gene.

L-lysine biosynthesis I
- Pyruvate + L-Aspartate4-semialdehyde -> 2 H2O + H+ + Dihydrodipicolinate in the cytosol. L-Aspartate-4-semialdehyde hydro-lyase (adding pyruvate and (EC 4.2.1.52), encoded by peg.1000.

S-adenosyl-L-methionine cycle I
- S-Ribosylhomocysteine -> Homocysteine + 4-5-dihydroxy-2-3-pentanedione in the cytosol. S-(5-deoxy-D-ribos-5-yl)-L-homocysteine homocysteine-lyase (EC 4.4.1.21), encoded by peg.103.

Streptomycin biosynthesis
- ATP + D-Glucose -> ADP + D-glucose-6-phosphate in the cytosol. ATP:D-glucose 6-phosphotransferase (EC 2.7.1.1), encoded by peg.1090.

pyruvate fermentation to ethanol II
- Pyruvate + H+ -> CO2 + Acetaldehyde in the cytosol. Pyruvate carboxy-lyase (EC 4.1.1.1), encoded by unknown gene.